Lachnobacterium_bovis_C6A12_[LacbovC6A12_FD]-draft (thh32/MiMiC2): L-methionine degradation II
Organism: Lachnobacterium bovis C6A12
4 reactions and 3 genes.

1. L-methionine methanethiol-lyase (deaminating;2-oxobutanoate-forming), EC 4.4.1.11
   H2O + L-Methionine → NH3 + MTTL + 2-Oxobutyrate  (cytosol)
   Genes: scaffold00004_4222_5481 or scaffold00005_140927_142069

2. Selenomethionine methanethiol-lyase (deaminating), EC 4.4.1.1, 4.2.1.15
   H2O + Selenomethionine ⇌ NH3 + 2-Oxobutyrate + Methaneselenol  (cytosol)
   Genes: scaffold00004_4222_5481 or scaffold00005_140990_142069

3. L-methionine methanethiol-lyase, EC 4.4.1.11
   L-Methionine ⇌ MTTL + 2-Aminobut-2-enoate  (cytosol)
   Genes: scaffold00004_4222_5481 or scaffold00005_140927_142069

4. 2-Aminobut-2-enoate aminohydrolase (spontaneous), EC 4.4.1.1, 4.2.1.15
   H2O + 2-Aminobut-2-enoate → NH3 + 2-Oxobutyrate  (cytosol)
   Genes: scaffold00004_4222_5481 or scaffold00005_140990_142069